Glycolysis / Gluconeogenesis in Capnocytophaga ochracea DSM 7271
Subsystem of 521097.5 (emmamglass/Bacterial_Pathogens_GENRE_Database), a genome-scale metabolic model of Capnocytophaga ochracea DSM 7271. It holds 23 reactions and 26 genes.
The model file names no subsystems; reactions are grouped by the subsystem or pathway that their identifiers have in BiGG, VMH, KEGG or MetaCyc, so a group may be only a fragment of its pathway.
Identifiers like scou:SCORR_v1c07590 are KEGG genes, often of other species, which seem to stand in for this genome's matching genes.

1. Phosphoglucomutase, EC 5.4.2.2, 5.4.2.5
   Glucose-1-phosphate <-> D-glucose-6-phosphate  (cytosol)
   Genes: scou:SCORR_v1c07590 or capn:CBG49_11700

2. Glucose-6-Phosphate Isomerase, EC 5.1.3.15, 5.3.1.9
   D-glucose-6-phosphate <-> beta-D-Glucose 6-phosphate  (cytosol)
   Genes: coc:Coch_0819

3. Glucose-6-Phosphate Isomerase, EC 5.3.1.9
   beta-D-Glucose 6-phosphate <-> D-fructose-6-phosphate  (cytosol)
   Genes: coc:Coch_0819

4. Glucokinase, EC 2.7.1.1, 2.7.1.2
   ATP + beta-D-Glucose <-> ADP + H+ + beta-D-Glucose 6-phosphate  (cytosol)
   Genes: lbh:Lbuc_2021 or myl:C3E77_01360

5. ATP:oxaloacetate carboxy-lyase (transphosphorylating), EC 4.1.1.49
   Oxaloacetate + ATP <-> ADP + CO2 + Phosphoenolpyruvate  (cytosol)
   Genes: coc:Coch_1952

6. 14-3-2-protein, EC 4.2.1.11
   2-Phospho-D-glycerate <-> Phosphoenolpyruvate + H2O  (cytosol)
   Genes: coc:Coch_0277

7. ATP:pyruvate 2-O-phosphotransferase, EC 2.7.1.40
   ADP + Phosphoenolpyruvate + H+ <-> ATP + Pyruvate  (cytosol)
   Genes: coc:Coch_1063

8. pyruvate dehydrogenase E1 component alpha subunit, EC 1.2.4.1, 2.2.1.6, 4.1.1.1
   Pyruvate + TPP + H+ -> 2-Hydroxyethyl-ThPP + CO2  (cytosol)
   Genes: coc:Coch_0062 or coc:Coch_0672

9. 2-(alpha-Hydroxyethyl)thiamine diphosphate:lipoamide, EC 1.2.4.1
   Lipoamide + 2-Hydroxyethyl-ThPP <-> TPP + S-Acetyldihydrolipoamide  (cytosol)
   Genes: coc:Coch_0062 or coc:Coch_0672

10. DIHYDLIPACETRANS-RXN, EC 2.3.1.12
   Acetyl-CoA + Dihydrolipoamide <-> S-Acetyldihydrolipoamide + CoA  (cytosol)
   Genes: coc:Coch_0061

11. Enzyme N6-(Dihydrolipoyl)Lysine:Nad+ Oxidoreductase; Dihydrolipoyl Dehydrogenase, EC 1.8.1.4
   NAD + Dihydrolipoamide-E <-> Enzyme N6-(lipoyl)lysine + NADH + H+  (cytosol)
   Genes: coc:Coch_2179 or coc:Coch_2155

12. Alpha-D-Glucose-1-Phosphate Phosphohydrolase, EC 3.1.3.10
   H2O + Glucose-1-phosphate -> Phosphate + ALPHA-D-GLUCOSE  (cytosol)
   Genes: coc:Coch_0692

13. ATP:alpha-D-glucose 6-phosphotransferase, EC 2.7.1.1, 2.7.1.2
   ATP + ALPHA-D-GLUCOSE <-> ADP + H+ + 6-O-phosphonato-alpha-D-glucopyranose  (cytosol)
   Genes: lbh:Lbuc_2021 or myl:C3E77_01360

14. RXN-6182, EC 5.3.1.9
   6-O-phosphonato-alpha-D-glucopyranose <-> 6-O-phosphonato-beta-D-fructofuranose  (cytosol)
   Genes: coc:Coch_0819

15. D-fructose 1,6-diphosphatase, EC 3.1.3.11
   1,6-di-O-phosphonato-beta-D-fructofuranose + H2O <-> Phosphate + 6-O-phosphonato-beta-D-fructofuranose  (cytosol)
   Genes: coc:Coch_1040

16. 6-phosphofructokinase, EC 2.7.1.11
   ATP + 6-O-phosphonato-beta-D-fructofuranose <-> ADP + H+ + 1,6-di-O-phosphonato-beta-D-fructofuranose  (cytosol)
   Genes: coc:Coch_1624

17. 1,6-Diphosphofructose aldolase, EC 4.1.2.13
   1,6-di-O-phosphonato-beta-D-fructofuranose <-> Glycerone-phosphate + Glyceraldehyde3-phosphate  (cytosol)
   Genes: coc:Coch_1087 or coc:Coch_0110

18. Triosephosphate Isomerase, EC 5.3.1.1
   Glyceraldehyde3-phosphate <-> Glycerone-phosphate  (cytosol)
   Genes: coc:Coch_0100 or peo:AS203_08950

19. D-glyceraldehyde 3-phosphate:NADP+ oxidoreductase, EC 1.2.1.9
   H2O + NADP + Glyceraldehyde3-phosphate <-> NADPH + 2 H+ + 3-Phosphoglycerate  (cytosol)
   Genes: coc:Coch_1385

20. 2-Phospho-D-glycerate 2,3-phosphomutase, EC 5.4.2.1, 5.4.2.11, 5.4.2.12
   3-Phosphoglycerate <-> 2-Phospho-D-glycerate  (cytosol)
   Genes: coc:Coch_2111

21. 3-PGK, EC 2.7.2.3
   ATP + 3-Phosphoglycerate <-> 1,3-Bisphospho-D-glycerate + ADP  (cytosol)
   Genes: coc:Coch_1324

22. 3-phosphoglyceraldehyde dehydrogenase, EC 1.2.1.12, 1.2.1.59
   NAD + Phosphate + Glyceraldehyde3-phosphate <-> NADH + H+ + 1,3-Bisphospho-D-glycerate  (cytosol)
   Genes: coc:Coch_1625

23. Aldose 1-epimerase, EC 5.1.3.3
   D-Glucose <-> beta-D-Glucose  (cytosol)
   Genes: coc:Coch_1515 or coc:Coch_1851